Glutamate metabolism in Escherichia coli 2362 75
Subsystem of AGORA2 Escherichia coli 2362 75, a genome-scale metabolic model of Escherichia coli 2362 75, version 2.01. It holds 12 reactions and 20 genes.

reaction | equation | compartment | EC | gene rule | PMID
D-Glutamate hydro-lyase (cyclizing) | D-Glutamate <=> 5-Oxo-D-proline + H2O | cytosol | - | EC236275_RS17850 | -
glutamate racemase | D-Glutamate <=> L-glutamate | cytosol | 5.1.1.3 | 670897.3.1082.peg or 670897.3.470.peg | -
4-aminobutyrate transaminase | 4-Aminobutanoate + 2-Oxoglutarate <=> L-glutamate + Succinic semialdehyde | cytosol | 2.6.1.19 | EC236275_RS17655 | -
L-Alanine Transaminase | 2-Oxoglutarate + L-alanine <=> L-glutamate + Pyruvate | cytosol | 2.6.1.2 | 670897.3.3267.peg | -
ATP:L-glutamate 1-phosphotransferase | ATP + L-glutamate + H+ <=> ADP + L-Glutamyl 1-phosphate | cytosol | - | EC236275_RS21080 or WP_000111269.1 | -
Glutamine Synthetase | ATP + L-glutamate + Ammonium => ADP + L-glutamine + H+ + phosphate | cytosol | 6.3.1.2 | 670897.3.5031_18.peg | -
glutaminase | L-glutamine + H2O => L-glutamate + Ammonium | cytosol | 1.4.1.13, 1.4.7.1, 3.5.1.2, 3.5.1.38, 4.3.3.6, 6.3.4.2, 6.3.5.2, 6.3.5.4, 6.3.5.5 | 670897.3.232.peg or 670897.3.2364.peg | -
Glutamate Decarboxylase | L-glutamate + H+ => 4-Aminobutanoate + CO2 | cytosol | 4.1.1.15 | (EC236275_RS01395 or EC236275_RS06070) or (WP_001295380.1 or WP_000978629.1) | -
L-Glutamate:NADP+ oxidoreductase (transaminating) | 2 L-glutamate + NADP+ <=> 2-Oxoglutarate + L-glutamine + H+ + NADPH | cytosol | 1.4.1.13 | EC236275_RS04780 and (EC236275_RS04785 or EC236275_RS17740) | -
glutamate synthase (NADH2) | 2-Oxoglutarate + L-glutamine + H+ + NADH => 2 L-glutamate + NAD+ | cytosol | 1.4.1.13 | 670897.3.4112_2.peg or 670897.3.4113_1.peg | -
1-pyrroline-5-carboxylate dehydrogenase | 1-Pyrroline-5-carboxylate + 2 H2O + NAD+ => L-glutamate + H+ + NADH | cytosol | 1.5.1.12 | EC236275_RS02765 | -
1-pyrroline-5-carboxylate dehydrogenase | L-Glutamate 5-semialdehyde + H2O + NAD+ => L-glutamate + 2 H+ + NADH | cytosol | 1.5.1.12 | EC236275_RS02765 | -

Genes: EC236275_RS17655, 670897.3.3267.peg, EC236275_RS21080, WP_000111269.1, 670897.3.5031_18.peg, EC236275_RS01395, EC236275_RS06070, WP_001295380.1, WP_000978629.1, EC236275_RS17850, 670897.3.232.peg, 670897.3.2364.peg, EC236275_RS04780, EC236275_RS04785, EC236275_RS17740, 670897.3.1082.peg, 670897.3.470.peg, 670897.3.4112_2.peg, 670897.3.4113_1.peg, EC236275_RS02765